1207470.4 (emmamglass/Bacterial_Pathogens_GENRE_Database): Terpenoid backbone biosynthesis
Organism: Streptococcus pyogenes M1 476
13 reactions and 13 genes.
The model file names no subsystems; reactions are grouped by the subsystem or pathway that their identifiers have in BiGG, VMH, KEGG or MetaCyc, so a group may be only a fragment of its pathway.
Identifiers like sda:GGS_0116 are KEGG genes, often of other species, which seem to stand in for this genome's matching genes.

1. Cdp-Me Kinase, EC 2.7.1.148
   4--cytidine5-diphospho-2-C-methyl-D-erythritol + ATP <=> 2-phospho-4--cytidine5-diphospho-2-C-methyl-D-erythritol + ADP + H+  (cytosol)
   Genes: sda:GGS_0116 or sdg:SDE12394_00460 or sds:SDEG_0125

2. Hydroxymethylglutaryl-Coa Reductase, EC 1.1.1.88
   Mevalonic acid + 2 NAD + CoA <=> HMG-CoA + 2 NADH + 2 H+  (cytosol)
   Genes: spy:SPy_0880

3. (E)-4-hydroxy-3-methylbut-2-en-1-yl diphosphate reductase, EC 1.17.1.2
   1-Hydroxy-2-methyl-2-butenyl 4-diphosphate + NADH + H+ => H2O + NAD + DMAPP  (cytosol)
   Genes: piv:NCTC13079_00754 or sth:STH1670

4. (2E,6E)-farnesyl diphosphate synthetase, EC 2.5.1.1
   DMAPP + Isopentenyldiphosphate => PPi + H+ + Geranyldiphosphate  (cytosol)
   Genes: spy:SPy_1498

5. (2E,6E)-farnesyl diphosphate synthase, EC 2.5.1.10
   Geranyldiphosphate + Isopentenyldiphosphate => Farnesyldiphosphate + PPi + H+  (cytosol)
   Genes: spy:SPy_1498

6. Trans,Trans-Farnesyl-Diphosphate:Isopentenyl-Diphosphate Farnesyltranstransferase, EC 2.5.1.29
   Isopentenyldiphosphate + Farnesyldiphosphate => Geranylgeranyl diphosphate + PPi + H+  (cytosol)
   Genes: spy:SPy_1498

7. Isopentenylpyrophosphate Isomerase, EC 5.3.3.2
   Isopentenyldiphosphate <=> DMAPP  (cytosol)
   Genes: spy:SPy_0879

8. (E)-4-hydroxy-3-methylbut-2-en-1-yl diphosphate reductase, EC 1.17.1.2
   NADPH + H+ + 1-Hydroxy-2-methyl-2-butenyl 4-diphosphate => H2O + NADP + Isopentenyldiphosphate  (cytosol)
   Genes: piv:NCTC13079_00754 or sth:STH1670

9. Di-Trans,Poly-Cis-Decaprenyl-Diphosphate:Isopentenyl-Diphosphate, EC 2.5.1.31
   trans,trans,cis-Geranylgeranyl diphosphate + 7 Isopentenyldiphosphate => 7 PPi + 7 H+ + Bactoprenyl diphosphate  (cytosol)
   Genes: spy:SPy_1965

10. Atp:(R)-5-Phosphomevalonate Phosphotransferase, EC 2.7.4.2
   5-phosphomevalonate + ATP + H+ <=> ADP + 5-diphosphomevalonate  (cytosol)
   Genes: spy:SPy_0878

11. Atp:(R)-5-Diphosphomevalonate Carboxy-Lyase (Adding Atp; Isopentenyl-Diphosphate-Forming), EC 4.1.1.33
   5-diphosphomevalonate + ATP => Isopentenyldiphosphate + ADP + Phosphate + CO2  (cytosol)
   Genes: spy:SPy_0877

12. CAAX protease, EC 3.4.22.-, 3.4.24.84
   S-Farnesyl protein + H2O <=> Peptide + Protein C-terminal S-farnesyl-L-cysteine  (cytosol)
   Genes: ttr:Tter_1723

13. 1-Deoxy-D-xylulose-5-phosphate isomeroreductase, EC 1.1.1.267
   2-C-methyl-D-erythritol4-phosphate + NADP <=> 1-deoxy-D-xylulose5-phosphate + NADPH + H+  (cytosol)
   Genes: psim:KR76_10670